Rhodosporidium toruloides-GEM_v1.3.0 (SysBioChalmers/MESBcourse): Caretonoid metabolism
Organism: Rhodotorula toruloides NP11
14 reactions and 2 genes.
The model file names no subsystems; reactions are grouped by the subsystem or pathway that their identifiers have in BiGG, VMH, KEGG or MetaCyc, so a group may be only a fragment of its pathway.

- 73.295 prot_M7WV09 + geranylgeranyl diphosphate -> 15-cis-phytoene + diphosphate in the cytoplasm. phytoene synthase (EC 2.5.1.32), encoded by RHTO_04605.
- 15-cis-phytoene + 73.295 prot_M7WV09 + diphosphate -> geranylgeranyl diphosphate in the cytoplasm. phytoene synthase (reversible) (EC 2.5.1.32), encoded by RHTO_04605.
- 15-cis-phytoene + 64948.3 prot_M7XKL7 + 3 NAD -> neurosporene + 3 H+ + 3 NADH in the cytoplasm. phytoene dehydrogenase (EC 1.3.99.28), encoded by RHTO_04602.
- neurosporene + 64948.3 prot_M7XKL7 + 3 H+ + 3 NADH -> 15-cis-phytoene + 3 NAD in the cytoplasm. phytoene dehydrogenase (reversible) (EC 1.3.99.28), encoded by RHTO_04602.
- neurosporene + 1.221 prot_M7XKL7 + H+ + NADH + oxygen -> lycopene + 2 H2O + NAD in the cytoplasm. phytoene dehydrogenase (EC 1.3.99.31), encoded by RHTO_04602.
- lycopene + 0.951522 prot_M7XKL7 + 2 H2O + NAD -> neurosporene + H+ + NADH + oxygen in the cytoplasm. phytoene dehydrogenase (reversible) (EC 1.3.99.31), encoded by RHTO_04602.
- lycopene + 73.295 prot_M7WV09 -> gamma-carotene in the cytoplasm. phytoene synthase (EC 5.5.1.19), encoded by RHTO_04605.
- gamma-carotene + 73.295 prot_M7WV09 -> lycopene in the cytoplasm. phytoene synthase (reversible) (EC 5.5.1.19), encoded by RHTO_04605.
- gamma-carotene + 73.295 prot_M7WV09 -> beta-carotene in the cytoplasm. phytoene synthase (EC 5.5.1.19), encoded by RHTO_04605.
- beta-carotene + 73.295 prot_M7WV09 -> gamma-carotene in the cytoplasm. phytoene synthase (reversible) (EC 5.5.1.19), encoded by RHTO_04605.
- gamma-carotene + 73.295 prot_M7WV09 -> torulene in the cytoplasm. phytoene synthase, encoded by RHTO_04605.
- torulene + 73.295 prot_M7WV09 -> gamma-carotene in the cytoplasm. phytoene synthase (reversible), encoded by RHTO_04605.
- torulene + 0.684661 prot_standard + oxygen -> torularhodin in the cytoplasm. torularhodin synthase, no gene assigned.
- torularhodin + 0.684661 prot_standard -> torulene + oxygen in the cytoplasm. torularhodin synthase (reversible), no gene assigned.

Genes: RHTO_04605, RHTO_04602